SRR9275386.asm1 (Gibbons-Lab/2021_microbiome_course_data): Nucleotides and nucleic acids
Organism: an organism or community that the file does not name
7 reactions and 3 genes.
The model file names no subsystems; reactions are grouped by the subsystem or pathway that their identifiers have in BiGG, VMH, KEGG or MetaCyc, so a group may be only a fragment of its pathway.

1. 3  nucleotidase  3  AMP, EC 3.1.3.6
   3 AMP + H2O <-> Adenosine + Phosphate  (cytosol)
   Genes: k141_206_26

2. 3  nucleotidase  3  UMP, EC 3.1.3.6
   3 UMP + H2O <-> Phosphate + Uridine  (cytosol)
   Genes: k141_206_26

3. 3  nucleotidase  3  cMP, EC 3.1.3.6
   3 CMP + H2O <-> Cytidine + Phosphate  (cytosol)
   Genes: k141_206_26

4. 3  nucleotidase  guanosine 3  phosphate, EC 3.1.3.6
   Guanosine 3 phosphate + H2O <-> Guanosine + Phosphate  (cytosol)
   Genes: k141_206_26

5. Deoxycytidine kinase, EC 2.7.1.145, 2.7.1.213, 2.7.1.74
   ATP + Deoxycytidine -> ADP + DCMP + H+  (cytosol)
   Genes: k141_141_70

6. Phosphoribosylformylglycinamidine synthase, EC 6.3.5.3
   ATP + N2-Formyl-N1-(5-phospho-D-ribosyl)glycinamide + L-Glutamine + H2O -> ADP + 2-(Formamido)-N1-(5-phospho-D-ribosyl)acetamidine + L-Glutamate + 2 H+ + Phosphate  (cytosol)
   Genes: k141_74_29

7. Uricase, EC 1.7.3.3
   2 H2O + O2 + Urate -> Allantoin + CO2 + Hydrogen peroxide  (cytosol)